Atrazine degradation in Lacticaseibacillus rhamnosus
Subsystem of Lactobacillus rhamnosus strain Lrh17 (Tjmoutinho/Lactobacillus), a genome-scale metabolic model of Lacticaseibacillus rhamnosus. It holds 4 reactions and 2 genes.
The model file names no subsystems; reactions are grouped by the subsystem or pathway that their identifiers have in BiGG, VMH, KEGG or MetaCyc, so a group may be only a fragment of its pathway.

reaction | equation | compartment | EC | gene rule | PMID
rxn04779_c: rxn04779 | H2O + H+ + Cyromazine ⇌ NH3 + N-Cyclopropylammeline | cytosol | 3.5.4.- | 47715_._165_._peg_._1925 | -
rxn04780_c: rxn04780 | H2O + H+ + N-Cyclopropylammeline ⇌ NH3 + N-Cyclopropylammelide | cytosol | 3.5.4.- | 47715_._165_._peg_._1925 | -
rxn04781_c: rxn04781 | H2O + H+ + N-Cyclopropylammelide ⇌ Cyanuric acid + Cyclopropylamine | cytosol | 3.5.4.- | 47715_._165_._peg_._1925 | -
rxn03849_c: biuret amidohydrolase | H2O + Biuret ⇌ NH3 + Allophanate | cytosol | 3.5.1.84 | 47715_._165_._peg_._2888 | -